One subsystem of 1262761.0 (lanl/friendlyNets), a genome-scale metabolic model of Butyrivibrio sp. CAG:318: 8 reactions and 5 genes.
The model file names no subsystems; reactions are grouped by the subsystem or pathway that their identifiers have in BiGG, VMH, KEGG or MetaCyc, so a group may be only a fragment of its pathway.

1. GTP:alpha-D-mannose-1-phosphate guanylyltransferase, EC 2.7.7.13
   GTP + D-Mannose1-phosphate => GDP-mannose + PPi  (cytosol)
   Genes: CDC40430.1

2. ATP:D-fructose-1-phosphate 6-phosphotransferase, EC 2.7.1.56
   ATP + D-fructose-1-phosphate => ADP + H+ + D-fructose-1,6-bisphosphate  (cytosol)
   Genes: CDC38918.1

3. ATP:L-rhamnulose 1-phosphotransferase, EC 2.7.1.5
   L-Rhamnulose + ATP => L-Rhamnulose 1-phosphate + ADP + H+  (cytosol)
   Genes: CDC39532.1

4. D-Fructose 1-phosphate D-glyceraldehyde-3-phosphate-lyase, EC 4.1.2.13
   D-fructose-1-phosphate <=> D-Glyceraldehyde + Glycerone-phosphate  (cytosol)
   Genes: CDC39032.1

5. GDP:D-mannose-1-phosphate guanylyltransferase, EC 2.7.7.22
   GDP + D-Mannose1-phosphate => Phosphate + GDP-mannose  (cytosol)
   Genes: CDC40430.1

6. L-fucose aldose-ketose-isomerase, EC 5.3.1.25, 5.3.1.3
   L-Fucose <=> L-Fuculose  (cytosol)
   Genes: CDC39536.1

7. D-mannose-6-phosphate aldose-ketose-isomerase, EC 5.3.1.8
   D-mannose-6-phosphate => 6-O-phosphonato-beta-D-fructofuranose  (cytosol)

8. D-Mannitol-1-phosphate:NAD+ 5-oxidoreductase, EC 1.1.1.140
   NAD + D-mannitol-1-phosphate => NADH + H+ + 6-O-phosphonato-beta-D-fructofuranose  (cytosol)

Subsystem: Fructose and mannose metabolism